Cardiolipin Biosynthesis CL(16:1(9Z)/20:4(5Z,8Z,11Z,14Z)/22:5(7Z,10Z,13Z,16Z,19Z)/18:4(6Z,9Z,12Z,15Z)) (SMP0211134)

Organism: Homo sapiens
Category: Metabolite Pathway / Metabolic

Description:
Cardiolipin (CL) is an important component of the inner mitochondrial membrane where it constitutes about 20% of the total lipid composition. It is essential for the optimal function of numerous enzymes that are involved in mitochondrial energy metabolism (Wikipedia). Cardiolipin biosynthesis occurs mainly in the mitochondria, but there also exists an alternative synthesis route for CDP-diacylglycerol that takes place in the endoplasmic reticulum. This second route may supplement this pathway. All membrane-localized enzymes are coloured dark green in the image. First, dihydroxyacetone phosphate (or glycerone phosphate) from glycolysis is used by the cytosolic enzyme glycerol-3-phosphate dehydrogenase [NAD(+)] to synthesize sn-glycerol 3-phosphate. Second, the mitochondrial outer membrane enzyme glycerol-3-phosphate acyltransferase esterifies an acyl-group to the sn-1 position of sn-glycerol 3-phosphate to form 1-acyl-sn-glycerol 3-phosphate (lysophosphatidic acid or LPA). Third, the enzyme 1-acyl-sn-glycerol-3-phosphate acyltransferase converts LPA into phosphatidic acid (PA or 1,2-diacyl-sn-glycerol 3-phosphate) by esterifying an acyl-group to the sn-2 position of the glycerol backbone. PA is then transferred to the inner mitochondrial membrane to continue cardiolipin synthesis. Fourth, magnesium-dependent phosphatidate cytidylyltransferase catalyzes the conversion of PA into CDP-diacylglycerol. Fifth, CDP-diacylglycerol--glycerol-3-phosphate 3-phosphatidyltransferase synthesizes phosphatidylglycerophosphate (PGP). Sixth, phosphatidylglycerophosphatase and protein-tyrosine phosphatase dephosphorylates PGP to form phosphatidylglycerol (PG). Last, cardiolipin synthase catalyzes the synthesis of cardiolipin by transferring a phosphatidyl group from a second CDP-diacylglycerol to PG. It requires a divalent metal cation cofactor.

Reactions among these elements:
1. Dihydroxyacetone phosphate + NADH => Glycerol 3-phosphate + NAD; catalyst: Glycerol-3-phosphate dehydrogenase [NAD(+)], cytoplasmic (GPD1)
2. LysoPA(16:1(9Z)/0:0) + Arachidonyl-CoA => PA(16:1(9Z)/20:4(5Z,8Z,11Z,14Z)) + Coenzyme A; catalyst: 1-Acyl-sn-glycerol-3-phosphate acyltransferase epsilon (AGPAT5)
3. Cytidine triphosphate + PA(16:1(9Z)/20:4(5Z,8Z,11Z,14Z)) => Pyrophosphate + CDP-DG(16:1(9Z)/20:4(5Z,8Z,11Z,14Z)); catalyst: Phosphatidate cytidylyltransferase 2 (CDS2)
4. CDP-DG(16:1(9Z)/20:4(5Z,8Z,11Z,14Z)) + Glycerol 3-phosphate => PGP(16:1(9Z)/20:4(5Z,8Z,11Z,14Z)) + Cytidine monophosphate; catalyst: CDP-diacylglycerol--glycerol-3-phosphate 3-phosphatidyltransferase, mitochondrial (PGS1)

Proteins:
Glycerol-3-phosphate dehydrogenase [NAD(+)], cytoplasmic (GPD1, P21695); 1-Acyl-sn-glycerol-3-phosphate acyltransferase epsilon (AGPAT5, Q9NUQ2); Phosphatidate cytidylyltransferase 2 (CDS2, O95674); CDP-diacylglycerol--glycerol-3-phosphate 3-phosphatidyltransferase, mitochondrial (PGS1, Q32NB8); Phosphatidylglycerophosphatase and protein-tyrosine phosphatase 1 (PTPMT1, Q8WUK0); Cardiolipin synthase (CRLS1, Q9UJA2); Glycerol-3-phosphate acyltransferase

Genes in the diagram:
GPAM

Metabolites:
Arachidonyl-CoA; CDP-DG(16:1(9Z)/20:4(5Z,8Z,11Z,14Z)); Coenzyme A; Cytidine monophosphate; Cytidine triphosphate; Dihydroxyacetone phosphate; Glycerol 3-phosphate; Hydrogen Ion; LysoPA(16:1(9Z)/0:0); NAD; NADH; PA(16:1(9Z)/20:4(5Z,8Z,11Z,14Z)); PG(16:0/16:0); PGP(16:1(9Z)/20:4(5Z,8Z,11Z,14Z)); Phosphate; Pyrophosphate; Water

References:
PMID 16678169, PMID 21173190, PMID 22409430, PMID 18238778, PMID 16460752, PMID 24549054, PMID 7772607, PMID 14702039, PMID 17974005